One subsystem of 29391.22 (emmamglass/PATHGENN), a genome-scale metabolic model of Gemella morbillorum: 9 reactions and 7 genes.
The model file names no subsystems; reactions are grouped by the subsystem or pathway that their identifiers have in BiGG, VMH, KEGG or MetaCyc, so a group may be only a fragment of its pathway.
Gene identifiers with a prefix, such as gmo:NCTC11323_00744, appear to be sequence matches in KEGG and can belong to other species.

1. CoA:apo-[acyl-carrier-protein] pantetheinephosphotransferase, EC 2.7.8.-, 2.7.8.7
   apo-ACP + CoA ⇌ ACP + Adenosine 3-5-bisphosphate  (cytosol)
   Genes: gmo:NCTC11323_00744

2. (R)-Pantoate:NADP+ 2-oxidoreductase, EC 1.1.1.169
   Pantoate + NADP ⇌ 2-Dehydropantoate + NADPH + H+  (cytosol)
   Genes: gmo:NCTC11323_01109 or sdz:Asd1617_00381

3. ATP:pantothenate 4'-phosphotransferase, EC 2.7.1.33, 2.7.1.34
   Pantetheine + ATP ⇌ Phosphopantetheine + ADP + H+  (cytosol)
   Genes: gmo:NCTC11323_01485

4. Pantetheine-Phosphate Adenylyltransferase, EC 2.7.7.3
   ATP + Phosphopantetheine → PPi + Dephospho-CoA  (cytosol)
   Genes: gmo:NCTC11323_00537

5. Dephospho-Coa Kinase, EC 2.7.1.24
   Dephospho-CoA + ATP → ADP + CoA + H+  (cytosol)
   Genes: gmo:NCTC11323_01088

6. ATP:pantothenate 4'-phosphotransferase, EC 2.7.1.33
   PAN + ATP ⇌ 4-phosphopantothenate + ADP + H+  (cytosol)
   Genes: gmo:NCTC11323_01485

7. (R)-4'-Phosphopantothenate:L-Cysteine Ligase, EC 6.3.2.5
   4-phosphopantothenate + CTP + L-Cysteine → PPi + CMP + 2 H+ + (R)-4'-Phosphopantothenoyl-L-cysteine  (cytosol)
   Genes: gmo:NCTC11323_00871

8. ATP:pantothenate 4'-phosphotransferase, EC 2.7.1.33
   N-Pantothenoylcysteine + ATP ⇌ (R)-4'-Phosphopantothenoyl-L-cysteine + ADP + H+  (cytosol)
   Genes: gmo:NCTC11323_01485

9. N-[(R)-4'-Phosphopantothenoyl]-L-cysteine carboxy-lyase, EC 4.1.1.36
   (R)-4'-Phosphopantothenoyl-L-cysteine + H+ → CO2 + Phosphopantetheine  (cytosol)
   Genes: gmo:NCTC11323_00871

Subsystem: Pantothenate and CoA biosynthesis